One subsystem of Path2Models BMID000000142166, a genome-scale metabolic model of Chlamydia trachomatis D/SotonD1: 12 reactions and 21 genes.
The model assigns no subsystems; reactions are grouped by the KEGG pathway of their KEGG reaction, so a group may be only a fragment of its pathway. Arrows are two-way because the pipeline did not curate directions.

1. CDP-diacylglycerol:L-serine 3-phosphatidyltransferase, EC 2.7.8.8
   H(+) + CMP + 3-sn-phosphatidyl-L-serine <=> a CDP-diacylglycerol + L-serine  (intracellular)
   Genes: SOTOND1_00885 or MetaCyc_GJU4_879_MONOMER
   KEGG R01800

2. CTP:phosphatidate cytidyltransferase, EC 2.7.7.41
   H(+) + diphosphate(3-) + a CDP-diacylglycerol <=> H(+) + a 1,2-diacylglycerol-3-phosphate + CTP(3-)  (intracellular)
   Genes: SOTOND1_00478 or MetaCyc_GJU4_478_MONOMER
   KEGG R01799

3. acyl-CoA:1-acyl-sn-glycerol-3-phosphate 2-O-acyltransferase, EC 2.3.1.51
   a 1,2-diacylglycerol-3-phosphate + CoA <=> 1-acyl-sn-glycerol 3-phosphate + acyl-CoA  (intracellular)
   Genes: SOTOND1_00480 or SOTOND1_00830 or MetaCyc_GJU4_480_MONOMER or MetaCyc_GJU4_824_MONOMER
   KEGG R02241

4. acyl-CoA:sn-glycerol-3-phosphate 1-O-acyltransferase, EC 2.3.1.15
   CoA + 1-acyl-sn-glycerol 3-phosphate <=> acyl-CoA + sn-glycerol 3-phosphate(2-)  (intracellular)
   Genes: SOTOND1_00863 or SOTOND1_00868 or MetaCyc_GJU4_858_MONOMER
   KEGG R00851

5. sn-Glycerol-3-phosphate:NAD+ 2-oxidoreductase, EC 1.1.1.261, 1.1.1.8, 1.1.1.94
   H(+) + NADH(2-) + glycerone phosphate <=> sn-glycerol 3-phosphate(2-) + NAD(+)  (intracellular)
   Genes: SOTOND1_00761
   KEGG R00842

6. sn-Glycerol-3-phosphate:NADP+ 2-oxidoreductase, EC 1.1.1.261, 1.1.1.94
   H(+) + NADPH + glycerone phosphate <=> NADP(+) + sn-glycerol 3-phosphate(2-)  (intracellular)
   Genes: SOTOND1_00761 or MetaCyc_GJU4_755_MONOMER
   KEGG R00844

7. CDP-diacylglycerol:sn-glycerol-3-phosphate 3-phosphatidyltransferase, EC 2.7.8.5
   H(+) + CMP + 3-(3-sn-phosphatidyl)-sn-glycerol 1-phosphate <=> a CDP-diacylglycerol + sn-glycerol 3-phosphate(2-)  (intracellular)
   Genes: SOTOND1_00527 or SOTOND1_00851 or MetaCyc_GJU4_526_MONOMER or MetaCyc_GJU4_847_MONOMER
   KEGG R01801

8. Phosphatidylglycerophosphate phosphohydrolase, EC 3.1.3.27
   H2O + 3-(3-sn-phosphatidyl)-sn-glycerol 1-phosphate <=> sn-glycerol 3-phosphate(2-) + phosphate  (intracellular)
   KEGG R02029

9. Phosphatidylcholine phosphatidohydrolase, EC 3.1.4.4
   H(+) + a 1,2-diacylglycerol-3-phosphate + choline <=> a 1,2-diacyl-sn-glycero-3-phosphocholine + H2O  (intracellular)
   Genes: MetaCyc_GJU4_298_MONOMER
   KEGG R01310

10. L-1-phosphatidylethanolamine:L-serine phosphatidyltransferase, EC 2.7.8.29
   ethanolamine + 3-sn-phosphatidyl-L-serine <=> sn-glycero-3-phosphoethanolamine zwitterion + L-serine  (intracellular)
   Genes: SOTOND1_00745
   KEGG R07376

11. Phsophatidyl-L-serine carboxy-lyase, EC 4.1.1.65
   H(+) + 3-sn-phosphatidyl-L-serine <=> CO(2) + sn-glycero-3-phosphoethanolamine zwitterion  (intracellular)
   Genes: SOTOND1_00745 or MetaCyc_GJU4_739_MONOMER
   KEGG R02055

12. 2-Acyl-sn-glycero-3-phosphoethanolamine O-acyltransferase, EC 2.3.1.40
   2-acyl-sn-glycero-3-phosphoethanolamine + acyl-[acyl-carrier protein] <=> sn-glycero-3-phosphoethanolamine zwitterion + holo-[acyl-carrier protein]  (intracellular)
   Genes: MetaCyc_GJU4_825_MONOMER
   KEGG R04864

Subsystem: Glycerophospholipid metabolism